One subsystem of Alcanivorax-pacificus (paromita98/RECONSTRUCTION-OF-GENOME-SCALE-METABOLIC-MODEL), a genome-scale metabolic model of Isoalcanivorax pacificus: 23 reactions and 1 gene.

1. Cholate:CoA ligase (AMP-forming), EC 6.2.1.7, 6.2.1.29
   ATP + CoA + Cholate => PPi + AMP + Choloyl-CoA  (cytosol)

2. BAIAEUBSP-RXN, EC 1.1.1.395
   NAD + Choloyl-CoA <=> 2 H+ + NADH + 3-dehydrocholoyl-CoA  (cytosol)

3. BAI3OXO-OXRED-RXN, EC 1.3.1.115
   NAD + 3-dehydrocholoyl-CoA => H+ + NADH + 3-dehydro-delta4-choloyl-CoA  (cytosol)
   Genes: NZ_CP004387_1_2970442_2968463

4. BA7DEHYDRA-RXN, EC 4.2.1.106
   3-dehydro-delta4-choloyl-CoA => H2O + 12alpha-hydroxy-3-oxochol-4,6-dien-24-oyl-CoA  (cytosol)

5. bile acid CoA-transferase, EC 2.8.3.25, 3.1.2.26
   H+ + Cholate + 12alpha-hydroxy-3-oxochol-4,6-dien-24-oyl-CoA => Choloyl-CoA + 12alpha-Hydroxy-3-oxochola-4,6-dienoate  (cytosol)

6. Chenodeoxycholate:CoA ligase (AMP-forming), EC 6.2.1.7, 6.2.1.29
   ATP + CoA + Chenodiol => PPi + AMP + Chenodeoxycholoyl-CoA  (cytosol)

7. 3-hydroxy bile acid-CoA-ester 3-dehydrogenase, EC 1.1.1.395
   NAD + Chenodeoxycholoyl-CoA <=> 2 H+ + NADH + 3-dehydrochenodeoxycholoyl-CoA  (cytosol)

8. 3-oxocholoyl-CoA 4-desaturase, EC 1.3.1.115
   NAD + 3-dehydrochenodeoxycholoyl-CoA <=> H+ + NADH + 7alpha-hydroxy-3-oxochol-4-en-24-oyl-CoA  (cytosol)
   Genes: NZ_CP004387_1_2970442_2968463

9. rxn43831_c0, EC 4.2.1.106
   7alpha-hydroxy-3-oxochol-4-en-24-oyl-CoA <=> H2O + 3-oxo-delta4,6-7-deoxy-chenodeoxycholoyl-CoA  (cytosol)

10. bile acid CoA-transferase, EC 2.8.3.25, 3.1.2.26
   H+ + Chenodiol + 3-oxo-delta4,6-7-deoxy-chenodeoxycholoyl-CoA => Chenodeoxycholoyl-CoA + 3-oxochol-4,6-dienoate-c0  (cytosol)

11. 3alpha-Hydroxy-5beta-cholanate:NAD+ oxidoreductase, EC 1.1.1.52
   NAD + Lithocholate <=> H+ + NADH + 3-Oxo-5beta-cholanate  (cytosol)

12. 3alpha,7alpha-Dihydroxy-5beta-cholestanate:CoA ligase (AMP-forming), EC 6.2.1.7, 6.2.1.29
   ATP + CoA + 3alpha,7alpha-Dihydroxy-5beta-cholestanate => PPi + AMP + 3alpha,7alpha-Dihydroxy-5beta-cholestanoyl-CoA  (cytosol)

13. 3alpha,7alpha,12alpha-Trihydroxy-5beta-cholestanate:CoA ligase (AMP-forming), EC 6.2.1.7, 6.2.1.29
   ATP + CoA + 3alpha,7alpha,12alpha-Trihydroxy-5beta-cholestanate => PPi + AMP + 3alpha,7alpha,12alpha-Trihydroxy-5beta-cholestanoyl-CoA  (cytosol)

14. deoxycholoyl-CoA hydrolase, EC 2.8.3.25, 3.1.2.26
   H2O + Deoxycholoyl-CoA => 2 H+ + CoA + Deoxycholate  (cytosol)

15. 3alpha-hydroxycholanate dehydrogenase (NAD+) utilizing DCA, EC 1.1.1.52
   NAD + Deoxycholate <=> H+ + NADH + (5beta,12alpha)-12-hydroxy-3-oxocholan-24-oate  (cytosol)

16. 7alpha,12alpha-dihydroxy-3-oxochol-4-enoate hydro-lyase, EC 4.2.1.106
   7alpha,12alpha-Dihydroxy-3-oxochol-4-enoate => H2O + 12alpha-Hydroxy-3-oxochola-4,6-dienoate  (cytosol)

17. 3alpha,7alpha-dihydroxy-5beta-cholestanate:CoA ligase (AMP-forming), EC 6.2.1.7, 6.2.1.29
   3 H+ + ATP + CoA + 3alpha,7alpha-Dihydroxy-5beta-cholestanate => PPi + AMP + (25R)-3alpha,7alpha-Dihydroxy-5beta-cholestanoyl-CoA  (cytosol)

18. 3alpha,7alpha,12alpha-trihydroxy-5beta-cholestanoate:CoA ligase(AMP-forming), EC 6.2.1.7, 6.2.1.29
   ATP + CoA + 3alpha,7alpha,12alpha-Trihydroxy-5beta-cholestanate => PPi + AMP + (25R)-3alpha,7alpha,12alpha-Trihydroxy-5beta-cholestan-26-oyl-CoA  (cytosol)

19. 3alpha,7alpha,12alpha-Trihydroxy-5beta-cholestanate:CoA ligase (AMP-forming), EC 6.2.1.7, 6.2.1.29
   3 H+ + ATP + CoA + 3alpha,7alpha,12alpha-Trihydroxy-5beta-cholestanate => PPi + AMP + (25S)-3alpha,7alpha,12alpha-Trihydroxy-5beta-cholestan-26-oyl-CoA  (cytosol)

20. 3,7,12-trioxo-5beta-cholanate dehydrogenase, EC 1.1.1.52
   NAD + Cholate <=> H+ + NADH + (5beta,7alpha,12alpha)-7,12-dihydroxy-3-oxocholan-24-oate  (cytosol)

21. rxn43871_c0, EC 1.3.1.114
   H+ + NADH + 12-alpha-hydroxy-3 oxochol-4-enoate => NAD + (5beta,12alpha)-12-hydroxy-3-oxocholan-24-oate  (cytosol)

22. 3-alpha hydroxysteroid dehydrogenase, NAD+ dependent, EC 1.1.1.52
   NAD [cytosol] + Cholate [extracellular space] <=> H+ [cytosol] + NADH [cytosol] + (5beta,7alpha,12alpha)-7,12-dihydroxy-3-oxocholan-24-oate [extracellular space]

23. 3-dehydro-bile acid Δ4,6-reductase, EC 1.3.1.114
   H+ + NADH + 3-oxochol-4-en-24-oate-c0 => NAD + 3-Oxo-5beta-cholanate  (cytosol)

Subsystem: bile acid 7alpha-dehydroxylation